A KEGG organism pathway
Organism: Escherichia coli K-12 MDS42 (Prokaryotes > Bacteria > Enterobacteria > Escherichia) (part 2 of 2)
The steps and any description are KEGG's general ones. This genome's genes are matched to them by orthology.

[Reaction sequence 10]
(3) 2-Oxo-3-hydroxy-4-phosphobutanoate <=> O-Phospho-4-hydroxy-L-threonine. O-Phospho-4-hydroxy-L-threonine + 2-Oxoglutarate <=> 2-Oxo-3-hydroxy-4-phosphobutanoate + L-Glutamate (R05085, EC 2.6.1.52). Catalysed by phosphoserine aminotransferase: serC (ECMDS42_0759).
(4) O-Phospho-4-hydroxy-L-threonine => 2-Amino-3-oxo-4-phosphonooxybutyrate. O-Phospho-4-hydroxy-L-threonine + NAD+ <=> 2-Amino-3-oxo-4-phosphonooxybutyrate + NADH + H+ (R05681, EC 1.1.1.262). Catalysed by 4-hydroxythreonine-4-phosphate dehydrogenase: pdxA (ECMDS42_0045).
(5) 2-Amino-3-oxo-4-phosphonooxybutyrate => 3-Amino-2-oxopropyl phosphate. 2-Amino-3-oxo-4-phosphonooxybutyrate <=> 3-Amino-2-oxopropyl phosphate + CO2 (R07406, EC 1.1.1.262). Catalysed by 4-hydroxythreonine-4-phosphate dehydrogenase: pdxA.
(6) 3-Amino-2-oxopropyl phosphate => Pyridoxine phosphate. 3-Amino-2-oxopropyl phosphate + 1-Deoxy-D-xylulose 5-phosphate <=> Pyridoxine phosphate + Orthophosphate + 2 H2O (R05838, EC 2.6.99.2). Catalysed by pyridoxine 5-phosphate synthase: pdxJ (ECMDS42_2109).
(7) Pyridoxine phosphate => Pyridoxal phosphate. Pyridoxine phosphate + Oxygen <=> Hydrogen peroxide + Pyridoxal phosphate (R00278, EC 1.4.3.5). Catalysed by pyridoxamine 5'-phosphate oxidase: pdxH (ECMDS42_1309).

[Reaction sequence 11]
(1) L-Glutamine => Carbamoyl phosphate. 2 ATP + L-Glutamine + HCO3- + H2O <=> 2 ADP + Orthophosphate + L-Glutamate + Carbamoyl phosphate (R00575, EC 6.3.5.5). Catalysed by carbamoyl-phosphate synthase large subunit: carB (ECMDS42_0026); carbamoyl-phosphate synthase small subunit: carA (ECMDS42_0025).
(2) Carbamoyl phosphate => N-Carbamoyl-L-aspartate. Carbamoyl phosphate + L-Aspartate <=> Orthophosphate + N-Carbamoyl-L-aspartate (R01397, EC 2.1.3.2). Catalysed by aspartate carbamoyltransferase catalytic subunit: pyrB (ECMDS42_3686); aspartate carbamoyltransferase regulatory subunit: pyrI (ECMDS42_3685).
(3) N-Carbamoyl-L-aspartate => (S)-Dihydroorotate. (S)-Dihydroorotate + H2O <=> N-Carbamoyl-L-aspartate (R01993, EC 3.5.2.3). Catalysed by dihydroorotase: pyrC (ECMDS42_0896).
(4) (S)-Dihydroorotate => Orotate. (S)-Dihydroorotate + Quinone <=> Orotate + Hydroquinone (R01868, EC 1.3.5.2). Catalysed by dihydroorotate dehydrogenase: pyrD (ECMDS42_0797).
(5) Orotate + 5-Phospho-alpha-D-ribose 1-diphosphate => Orotidine 5'-phosphate. Orotidine 5'-phosphate + Diphosphate <=> Orotate + 5-Phospho-alpha-D-ribose 1-diphosphate (R01870, EC 2.4.2.10). Catalysed by orotate phosphoribosyltransferase: pyrE (ECMDS42_3076).
(6) Orotidine 5'-phosphate => UMP. Orotidine 5'-phosphate <=> UMP + CO2 (R00965, EC 4.1.1.23). Catalysed by orotidine-5'-phosphate decarboxylase: pyrF (ECMDS42_1079).

[Reaction sequence 12]
(1) UMP <=> UDP. ATP + UMP <=> ADP + UDP (R00158, EC 2.7.4.22). Catalysed by uridylate kinase: pyrH (ECMDS42_0158).
(2) UDP <=> UTP. ATP + UDP <=> ADP + UTP (R00156, EC 2.7.4.6). Catalysed by nucleoside-diphosphate kinase: ndk (ECMDS42_2061).
(3) UTP => CTP. ATP + UTP + Ammonia <=> ADP + Orthophosphate + CTP (R00571, EC 6.3.4.2). Catalysed by CTP synthase: pyrG (ECMDS42_2284). Alternatively: ATP + UTP + L-Glutamine + H2O <=> ADP + Orthophosphate + CTP + L-Glutamate (R00573, EC 6.3.4.2). Catalysed by CTP synthase: pyrG.
(4) CTP <=> CDP. ATP + CDP <=> ADP + CTP (R00570, EC 2.7.4.6). Catalysed by nucleoside-diphosphate kinase: ndk.

[Reaction sequence 13]
(1) L-Aspartate => Iminoaspartate. L-Aspartate + Oxygen <=> Iminoaspartate + Hydrogen peroxide (R00481, EC 1.4.3.16). Catalysed by L-aspartate oxidase: nadB (ECMDS42_2119).
(2) Iminoaspartate => Quinolinate. Quinolinate + 2 H2O + Orthophosphate <=> Iminoaspartate + Glycerone phosphate (R04292, EC 2.5.1.72). Catalysed by quinolinate synthase: nadA (ECMDS42_0600).
(3) Quinolinate => Nicotinate D-ribonucleotide. Nicotinate D-ribonucleotide + Diphosphate + CO2 <=> Quinolinate + 5-Phospho-alpha-D-ribose 1-diphosphate (R03348, EC 2.4.2.19). Catalysed by nicotinate-nucleotide pyrophosphorylase (carboxylating): nadC (ECMDS42_0100).
(4) Nicotinate D-ribonucleotide => Deamino-NAD+. ATP + Nicotinate D-ribonucleotide <=> Diphosphate + Deamino-NAD+ (R03005, EC 2.7.7.18). Catalysed by nicotinate-nucleotide adenylyltransferase: nadD (ECMDS42_0500).
(5) Deamino-NAD+ => NAD+. ATP + Deamino-NAD+ + Ammonia <=> AMP + Diphosphate + NAD+ (R00189, EC 6.3.1.5). Catalysed by NAD+ synthase: nadE (ECMDS42_1415).

[Reaction sequence 14]
(1) L-Valine <=> 3-Methyl-2-oxobutanoic acid. L-Valine + 2-Oxoglutarate <=> 3-Methyl-2-oxobutanoic acid + L-Glutamate (R01214, EC 2.6.1.42). Catalysed by branched-chain amino acid aminotransferase: ilvE (ECMDS42_3208).
(2) 3-Methyl-2-oxobutanoic acid => 2-Dehydropantoate. 5,10-Methylenetetrahydrofolate + 3-Methyl-2-oxobutanoic acid + H2O <=> Tetrahydrofolate + 2-Dehydropantoate (R01226, EC 2.1.2.11). Catalysed by 3-methyl-2-oxobutanoate hydroxymethyltransferase: panB (ECMDS42_0125).
(3) 2-Dehydropantoate => (R)-Pantoate. (R)-Pantoate + NADP+ <=> 2-Dehydropantoate + NADPH + H+ (R02472, EC 1.1.1.169). Catalysed by 2-dehydropantoate 2-reductase: panE (ECMDS42_0324).
(4) New starting compound: L-Aspartate => beta-Alanine. L-Aspartate <=> beta-Alanine + CO2 (R00489, EC 4.1.1.11). Catalysed by aspartate 1-decarboxylase: panD (ECMDS42_0122).
(5) (R)-Pantoate + beta-Alanine => Pantothenate. ATP + (R)-Pantoate + beta-Alanine <=> AMP + Diphosphate + Pantothenate (R02473, EC 6.3.2.1). Catalysed by pantoate--beta-alanine ligase: panC (ECMDS42_0124).

[Reaction sequence 15]
(1) Pantothenate => D-4'-Phosphopantothenate. ATP + Pantothenate <=> ADP + D-4'-Phosphopantothenate (R03018, EC 2.7.1.33). Catalysed by type I pantothenate kinase: coaA (ECMDS42_3412).
(2) D-4'-Phosphopantothenate => (R)-4'-Phosphopantothenoyl-L-cysteine. CTP + D-4'-Phosphopantothenate + L-Cysteine <=> CMP + Diphosphate + (R)-4'-Phosphopantothenoyl-L-cysteine (R04231, EC 6.3.2.5). Catalysed by phosphopantothenoylcysteine decarboxylase / phosphopantothenate---cysteine ligase: dfp (ECMDS42_3073).
(3) (R)-4'-Phosphopantothenoyl-L-cysteine => Pantetheine 4'-phosphate. (R)-4'-Phosphopantothenoyl-L-cysteine <=> Pantetheine 4'-phosphate + CO2 (R03269, EC 4.1.1.36). Catalysed by phosphopantothenoylcysteine decarboxylase / phosphopantothenate---cysteine ligase: dfp.
(4) Pantetheine 4'-phosphate => Dephospho-CoA. ATP + Pantetheine 4'-phosphate <=> Diphosphate + Dephospho-CoA (R03035, EC 2.7.7.3). Catalysed by pantetheine-phosphate adenylyltransferase: coaD (ECMDS42_3068).
(5) Dephospho-CoA => CoA. ATP + Dephospho-CoA <=> ADP + CoA (R00130, EC 2.7.1.24). Catalysed by dephospho-CoA kinase: coaE (ECMDS42_0095).

[Reaction sequence 16]
(1) Pimeloyl-[acyl-carrier protein] => 8-Amino-7-oxononanoate. Pimeloyl-[acyl-carrier protein] + L-Alanine <=> 8-Amino-7-oxononanoate + Acyl-carrier protein + CO2 (R10124, EC 2.3.1.47). Catalysed by 8-amino-7-oxononanoate synthase: bioF (ECMDS42_0626).
(2) New starting compound: Pimeloyl-CoA => 8-Amino-7-oxononanoate. Pimeloyl-CoA + L-Alanine <=> 8-Amino-7-oxononanoate + CoA + CO2 (R03210, EC 2.3.1.47). Catalysed by 8-amino-7-oxononanoate synthase: bioF.
(3) 8-Amino-7-oxononanoate => 7,8-Diaminononanoate. S-Adenosyl-L-methionine + 8-Amino-7-oxononanoate <=> S-Adenosyl-4-methylthio-2-oxobutanoate + 7,8-Diaminononanoate (R03231, EC 2.6.1.62). Catalysed by adenosylmethionine---8-amino-7-oxononanoate aminotransferase: bioA (ECMDS42_0624).
(4) 7,8-Diaminononanoate => Dethiobiotin. ATP + 7,8-Diaminononanoate + CO2 <=> ADP + Orthophosphate + Dethiobiotin (R03182, EC 6.3.3.3). Catalysed by dethiobiotin synthetase: bioD (ECMDS42_0628), ynfK (ECMDS42_1263).
(5) Dethiobiotin => Biotin. Dethiobiotin + Sulfur donor + 2 S-Adenosyl-L-methionine + 2 e- + 2 H+ <=> Biotin + 2 L-Methionine + 2 5'-Deoxyadenosine (R01078, EC 2.8.1.6). Catalysed by biotin synthase: bioB (ECMDS42_0625).

[Reaction sequence 17]
(1) GTP => (8S)-3',8-Cyclo-7,8-dihydroguanosine 5'-triphosphate. GTP + S-Adenosyl-L-methionine + Reduced acceptor <=> (8S)-3',8-Cyclo-7,8-dihydroguanosine 5'-triphosphate + 5'-Deoxyadenosine + L-Methionine + Acceptor (R09394, EC 4.1.99.22). Catalysed by GTP 3',8-cyclase: moaA (ECMDS42_0631).
(2) (8S)-3',8-Cyclo-7,8-dihydroguanosine 5'-triphosphate => Precursor Z. (8S)-3',8-Cyclo-7,8-dihydroguanosine 5'-triphosphate + H2O <=> Precursor Z + Diphosphate (R11372, EC 4.6.1.17). Catalysed by cyclic pyranopterin monophosphate synthase: moaC (ECMDS42_0633).
(3) Precursor Z => Molybdopterin. Precursor Z + 2 Thiocarboxy-[sulfur-carrier protein] <=> Molybdopterin + 2 Sulfur-carrier protein (R09395, EC 2.8.1.12). Catalysed by molybdopterin synthase catalytic subunit: moaE (ECMDS42_0635).
(4) Molybdopterin => Adenylated molybdopterin. ATP + Molybdopterin <=> Diphosphate + Adenylated molybdopterin (R09726, EC 2.7.7.75). Catalysed by molybdopterin adenylyltransferase: moaB (ECMDS42_0632); molybdopterin adenylyltransferase: mog (ECMDS42_0009).
(5) Adenylated molybdopterin => Molybdoenzyme molybdenum cofactor. Adenylated molybdopterin + Molybdate <=> Molybdoenzyme molybdenum cofactor + AMP + H2O (R09735, EC 2.10.1.1). Catalysed by molybdopterin molybdotransferase: moeA (ECMDS42_0678).

[Reaction sequence 18]
(1) IMP => N6-(1,2-Dicarboxyethyl)-AMP. GTP + IMP + L-Aspartate <=> GDP + Orthophosphate + N6-(1,2-Dicarboxyethyl)-AMP (R01135, EC 6.3.4.4). Catalysed by adenylosuccinate synthase: purA (ECMDS42_3619).
(2) N6-(1,2-Dicarboxyethyl)-AMP => AMP. N6-(1,2-Dicarboxyethyl)-AMP <=> Fumarate + AMP (R01083, EC 4.3.2.2). Catalysed by adenylosuccinate lyase: purB (ECMDS42_0952).
(3) AMP => ADP. ATP + AMP <=> 2 ADP (R00127, EC 2.7.4.3). Catalysed by adenylate kinase: adk (ECMDS42_0373).
(4) ADP => ATP. ATP + NDP <=> ADP + Nucleoside triphosphate (R00331, EC 2.7.4.6). Catalysed by nucleoside-diphosphate kinase: ndk.

[Reaction sequence 19]
(1) Octanoyl-[acp] => [Lipoyl-carrier protein E2]-N6-octanoyl-L-lysine. Octanoyl-[acp] + Lipoyl-carrier protein E2 <=> [Lipoyl-carrier protein E2]-N6-octanoyl-L-lysine + Acyl-carrier protein (R12427, EC 2.3.1.181). Catalysed by lipoyl(octanoyl) transferase: lipB (ECMDS42_0491).
(2) [Lipoyl-carrier protein E2]-N6-octanoyl-L-lysine => Enzyme N6-(dihydrolipoyl)lysine. [Lipoyl-carrier protein E2]-N6-octanoyl-L-lysine + [Fe-S] cluster scaffold protein carrying a [4Fe-4S]2+ cluster + 2 S-Adenosyl-L-methionine + 2 Reduced [2Fe-2S] ferredoxin + 8 H+ <=> Enzyme N6-(dihydrolipoyl)lysine + [Fe-S] cluster scaffold protein + 2 Hydrogen sulfide + 4 Fe2+ + 2 L-Methionine + 2 5'-Deoxyadenosine + 2 Oxidized [2Fe-2S] ferredoxin (R12423, EC 2.8.1.8). Catalysed by lipoyl synthase: lipA (ECMDS42_0489).
(3) From the substrate of step 1: Octanoyl-[acp] => [Glycine cleavage system H]-N6-octanoyl-L-lysine. Octanoyl-[acp] + Glycine cleavage system H <=> [Glycine cleavage system H]-N6-octanoyl-L-lysine + Acyl-carrier protein (R12428, EC 2.3.1.181). Catalysed by lipoyl(octanoyl) transferase: lipB.
(4) [Glycine cleavage system H]-N6-octanoyl-L-lysine => Dihydrolipoylprotein. [Glycine cleavage system H]-N6-octanoyl-L-lysine + [Fe-S] cluster scaffold protein carrying a [4Fe-4S]2+ cluster + 2 S-Adenosyl-L-methionine + 2 Reduced [2Fe-2S] ferredoxin + 8 H+ <=> Dihydrolipoylprotein + [Fe-S] cluster scaffold protein + 2 Hydrogen sulfide + 4 Fe2+ + 2 L-Methionine + 2 5'-Deoxyadenosine + 2 Oxidized [2Fe-2S] ferredoxin (R12424, EC 2.8.1.8). Catalysed by lipoyl synthase: lipA.

[Reaction sequence 20]
(1) L-Glutamate => gamma-L-Glutamyl-L-cysteine. ATP + L-Glutamate + L-Cysteine <=> ADP + Orthophosphate + gamma-L-Glutamyl-L-cysteine (R00894, EC 6.3.2.2). Catalysed by glutamate---cysteine ligase: gshA (ECMDS42_2193).
(2) gamma-L-Glutamyl-L-cysteine => Glutathione. ATP + gamma-L-Glutamyl-L-cysteine + Glycine <=> ADP + Orthophosphate + Glutathione (R00497, EC 6.3.2.3). Catalysed by glutathione synthase: gshB (ECMDS42_2445).

[Reaction sequence 21 (genes listed for only part of it)]
(1) Cob(II)yrinate a,c diamide => Adenosyl cobyrinate a,c diamide. 2 ATP + 2 Cob(II)yrinate a,c diamide + [Reduced NADPH---hemoprotein reductase] <=> 2 Triphosphate + 2 Adenosyl cobyrinate a,c diamide + [Oxidized NADPH---hemoprotein reductase] (R12184, EC 2.5.1.17). Catalysed by cob(I)alamin adenosyltransferase: btuR (ECMDS42_1065).
(2) Adenosyl cobyrinate a,c diamide => Adenosyl cobyrinate hexaamide. Reaction R05225. No gene is listed for this step.
(3) Adenosyl cobyrinate hexaamide => Adenosyl cobinamide. Reaction R07302. No gene is listed for this step.
(4) Adenosyl cobinamide => Adenosyl cobinamide phosphate. Adenosyl cobinamide + ATP <=> Adenosyl cobinamide phosphate + ADP (R05221, EC 2.7.1.156). Catalysed by adenosylcobinamide kinase / adenosylcobinamide-phosphate guanylyltransferase: cobU (ECMDS42_1621). Alternatively: Adenosyl cobinamide + GTP <=> Adenosyl cobinamide phosphate + GDP (R06558, EC 2.7.1.156). Catalysed by adenosylcobinamide kinase / adenosylcobinamide-phosphate guanylyltransferase: cobU.
(5) Adenosyl cobinamide phosphate => Adenosine-GDP-cobinamide. Adenosyl cobinamide phosphate + GTP <=> Adenosine-GDP-cobinamide + Diphosphate (R05222, EC 2.7.7.62). Catalysed by adenosylcobinamide kinase / adenosylcobinamide-phosphate guanylyltransferase: cobU.
(6) New starting compound: Dimethylbenzimidazole => N1-(5-Phospho-alpha-D-ribosyl)-5,6-dimethylbenzimidazole. Nicotinate D-ribonucleotide + Dimethylbenzimidazole <=> Nicotinate + N1-(5-Phospho-alpha-D-ribosyl)-5,6-dimethylbenzimidazole + H+ (R04148, EC 2.4.2.21). Catalysed by nicotinate-nucleotide--dimethylbenzimidazole phosphoribosyltransferase: cobT (ECMDS42_1619).
(7) N1-(5-Phospho-alpha-D-ribosyl)-5,6-dimethylbenzimidazole => alpha-Ribazole. N1-(5-Phospho-alpha-D-ribosyl)-5,6-dimethylbenzimidazole + H2O <=> alpha-Ribazole + Orthophosphate (R04594, EC 3.1.3.73). Catalysed by alpha-ribazole phosphatase: cobC (ECMDS42_0499).
(8) Adenosine-GDP-cobinamide + alpha-Ribazole => Cobamide coenzyme. Cobamide coenzyme + GMP <=> Adenosine-GDP-cobinamide + alpha-Ribazole (R05223, EC 2.7.8.26). Catalysed by adenosylcobinamide-GDP ribazoletransferase: cobS (ECMDS42_1620).

[Reaction sequence 22 (genes listed for only part of it)]
(1) Tetrahydrofolate => 5,10-Methylenetetrahydrofolate. 5,10-Methylenetetrahydrofolate + Glycine + H2O <=> Tetrahydrofolate + L-Serine (R00945, EC 2.1.2.1). Catalysed by glycine hydroxymethyltransferase: glyA (ECMDS42_2095).
(2) 5,10-Methylenetetrahydrofolate <=> 5,10-Methenyltetrahydrofolate. 5,10-Methylenetetrahydrofolate + NADP+ <=> 5,10-Methenyltetrahydrofolate + NADPH (R01220, EC 1.5.1.5). Catalysed by methylenetetrahydrofolate dehydrogenase (NADP+) / methenyltetrahydrofolate cyclohydrolase: folD (ECMDS42_0424).
(3) 5,10-Methenyltetrahydrofolate <=> 10-Formyltetrahydrofolate. 5,10-Methenyltetrahydrofolate + H2O <=> 10-Formyltetrahydrofolate + H+ (R01655, EC 3.5.4.9). Catalysed by methylenetetrahydrofolate dehydrogenase (NADP+) / methenyltetrahydrofolate cyclohydrolase: folD.
(4) 10-Formyltetrahydrofolate => Tetrahydrofolate. Reaction R00943. No gene is listed for this step.

[Further reactions]
* Coproporphyrin III => Fe-coproporphyrin III. Fe-coproporphyrin III + 2 H+ <=> Coproporphyrin III + Fe2+ (R11329, EC 4.99.1.9). Catalysed by protoporphyrin/coproporphyrin ferrochelatase: hemH.
* D-Fructose 6-phosphate => D-Mannose 6-phosphate. D-Mannose 6-phosphate <=> D-Fructose 6-phosphate (R00772, EC 5.3.1.8). Catalysed by mannose-6-phosphate isomerase: manA (ECMDS42_1283).
* D-Glucose 1-phosphate => UDP-glucose. UTP + D-Glucose 1-phosphate <=> Diphosphate + UDP-glucose (R00289, EC 2.7.7.9). Catalysed by UTP--glucose-1-phosphate uridylyltransferase: galU (ECMDS42_1030).
* UDP-glucose => UDP-glucuronate. UDP-glucose + H2O + 2 NAD+ <=> UDP-glucuronate + 2 NADH + 2 H+ (R00286, EC 1.1.1.22). Catalysed by UDPglucose 6-dehydrogenase: ugd (ECMDS42_1642).
* beta-D-Glucuronoside => D-Glucuronate. H2O + beta-D-Glucuronoside <=> D-Glucuronate + Alcohol (R01478, EC 3.2.1.31). Catalysed by beta-glucuronidase: uidA (ECMDS42_1287).
* Thiamin monophosphate => Thiamine. Thiamin monophosphate + H2O <=> Thiamine + Orthophosphate (R02135, EC 3.1.3.1). Catalysed by alkaline phosphatase: phoA.
* 8-Amino-7-(carboxyamino)nonanoate => Dethiobiotin. 8-Amino-7-(carboxyamino)nonanoate + ATP <=> Dethiobiotin + ADP + Orthophosphate (R12934, EC 6.3.3.3). Catalysed by dethiobiotin synthetase: bioD, ynfK.
* Chorismate => 4-Amino-4-deoxychorismate. Chorismate + L-Glutamine <=> 4-Amino-4-deoxychorismate + L-Glutamate (R01716, EC 2.6.1.85). Catalysed by para-aminobenzoate synthetase component II: pabA (ECMDS42_2807); para-aminobenzoate synthetase component I: pabB (ECMDS42_1486).
* 4-Amino-4-deoxychorismate => 4-Aminobenzoate. 4-Amino-4-deoxychorismate <=> 4-Aminobenzoate + Pyruvate (R05553, EC 4.1.3.38). Catalysed by 4-amino-4-deoxychorismate lyase: pabC (ECMDS42_0917).
* Phylloquinone => Phylloquinol. Phylloquinone + NADH + H+ <=> Phylloquinol + NAD+ (R03816, EC 1.6.5.2). Catalysed by NAD(P)H dehydrogenase (quinone): wrbA (ECMDS42_0849); NAD(P)H dehydrogenase (quinone): ytfG (ECMDS42_3653).
* Heme => Heme O. Heme + H2O + trans,trans-Farnesyl diphosphate <=> Heme O + Diphosphate (R07411, EC 2.5.1.141). Catalysed by heme o synthase: cyoE (ECMDS42_0327).
* GTP => 7,8-Dihydroneopterin 3'-triphosphate. GTP + H2O <=> 7,8-Dihydroneopterin 3'-triphosphate + Formate (R00424, EC 3.5.4.16). Catalysed by GTP cyclohydrolase IA: folE.
* 7,8-Dihydroneopterin 3'-triphosphate => 6-Pyruvoyltetrahydropterin. 7,8-Dihydroneopterin 3'-triphosphate <=> 6-Pyruvoyltetrahydropterin + Triphosphate (R04286, EC 4.2.3.12). Catalysed by 6-pyruvoyltetrahydropterin/6-carboxytetrahydropterin synthase: ygcM (ECMDS42_2270).
* 4-Methyl-5-(2-phosphooxyethyl)thiazole + 4-Amino-5-hydroxymethyl-2-methylpyrimidine diphosphate => Thiamin monophosphate. 4-Amino-5-hydroxymethyl-2-methylpyrimidine diphosphate + 4-Methyl-5-(2-phosphooxyethyl)thiazole <=> Diphosphate + Thiamin monophosphate (R03223, EC 2.5.1.3). Catalysed by thiamine-phosphate pyrophosphorylase: thiE.
* Menaquinone => Menaquinol. Menaquinone + H+ + NADH <=> Menaquinol + NAD+ (R02964, EC 1.6.5.2). Catalysed by NAD(P)H dehydrogenase (quinone): wrbA; NAD(P)H dehydrogenase (quinone): ytfG.
* NAD+ => NADP+. ATP + NAD+ <=> ADP + NADP+ (R00104, EC 2.7.1.23). Catalysed by NAD+ kinase: uppS (ECMDS42_2158).
* Dihydrofolate <=> Folate. Dihydrofolate + NAD+ <=> Folate + NADH + H+ (R02235, EC 1.5.1.3). Catalysed by dihydrofolate reductase: folA.
* Folate => Tetrahydrofolate. Tetrahydrofolate + 2 NAD+ <=> Folate + 2 NADH + 2 H+ (R00937, EC 1.5.1.3). Catalysed by dihydrofolate reductase: folA.
* Tetrahydrofolate <=> THF-L-glutamate. ATP + Tetrahydrofolate + L-Glutamate <=> ADP + Orthophosphate + THF-L-glutamate (R00942, EC 6.3.2.17). Catalysed by dihydrofolate synthase / folylpolyglutamate synthase: folC.
* Folate => Tetrahydrofolate. Tetrahydrofolate + 2 NADP+ <=> Folate + 2 NADPH + 2 H+ (R00940, EC 1.5.1.3). Catalysed by dihydrofolate reductase: folA.
* Dihydrofolate <=> Folate. Dihydrofolate + NADP+ <=> Folate + NADPH + H+ (R02236, EC 1.5.1.3). Catalysed by dihydrofolate reductase: folA.
* 4-Amino-5-hydroxymethyl-2-methylpyrimidine => 4-Amino-2-methyl-5-(phosphooxymethyl)pyrimidine. ATP + 4-Amino-5-hydroxymethyl-2-methylpyrimidine <=> ADP + 4-Amino-2-methyl-5-(phosphooxymethyl)pyrimidine (R03471, EC 2.7.1.49). Catalysed by hydroxymethylpyrimidine/phosphomethylpyrimidine kinase: thiD.
* 5-(2-Hydroxyethyl)-4-methylthiazole => 4-Methyl-5-(2-phosphooxyethyl)thiazole. ATP + 5-(2-Hydroxyethyl)-4-methylthiazole <=> ADP + 4-Methyl-5-(2-phosphooxyethyl)thiazole (R04448, EC 2.7.1.50). Catalysed by hydroxyethylthiazole kinase: thiM (ECMDS42_1670).
* Enzyme N6-(dihydrolipoyl)lysine <=> Enzyme N6-(lipoyl)lysine. Enzyme N6-(dihydrolipoyl)lysine + NAD+ <=> Enzyme N6-(lipoyl)lysine + NADH + H+ (R07618, EC 1.8.1.4). Catalysed by dihydrolipoyl dehydrogenase: lpd (ECMDS42_0107).
* Pyridoxal <=> Pyridoxal phosphate. ATP + Pyridoxal <=> ADP + Pyridoxal phosphate (R00174, EC 2.7.1.35). Catalysed by pyridoxine kinase: pdxY (ECMDS42_1307), pdxK (ECMDS42_1969).
* L-Methionine => S-Adenosyl-L-methionine. Orthophosphate + Diphosphate + S-Adenosyl-L-methionine <=> ATP + L-Methionine + H2O (R00177, EC 2.5.1.6). Catalysed by S-adenosylmethionine synthetase: metK (ECMDS42_2441).
* Nicotinamide => Nicotinate. Nicotinamide + H2O <=> Nicotinate + Ammonia (R01268, EC 3.5.1.19). Catalysed by nicotinamidase/pyrazinamidase: pncA (ECMDS42_1443).
* Nicotinate => Nicotinate D-ribonucleotide. Nicotinate D-ribonucleotide + Diphosphate + ADP + Orthophosphate <=> Nicotinate + 5-Phospho-alpha-D-ribose 1-diphosphate + ATP + H2O + H+ (R01724, EC 6.3.4.21). Catalysed by nicotinate phosphoribosyltransferase: pncB (ECMDS42_0783).
* Cob(I)alamin => Cobamide coenzyme. ATP + Cob(I)alamin <=> Triphosphate + Cobamide coenzyme (R01492, EC 2.5.1.154, 2.5.1.17). Catalysed by ethanolamine utilization cobalamin adenosyltransferase: eutT (ECMDS42_2001); cob(I)alamin adenosyltransferase: btuR.
* Pyridoxine <=> Pyridoxine phosphate. ATP + Pyridoxine <=> ADP + Pyridoxine phosphate (R01909, EC 2.7.1.35). Catalysed by pyridoxine kinase: pdxY, pdxK.
* L-Cysteine => [Enzyme]-S-sulfanylcysteine. [Enzyme]-cysteine + L-Cysteine <=> [Enzyme]-S-sulfanylcysteine + L-Alanine (R07460, EC 2.8.1.7). Catalysed by cysteine desulfurase: iscS (ECMDS42_2074).
* Octanoic acid => [Lipoyl-carrier protein E2]-N6-octanoyl-L-lysine. ATP + Octanoic acid + Lipoyl-carrier protein E2 <=> [Lipoyl-carrier protein E2]-N6-octanoyl-L-lysine + AMP + Diphosphate (R12429, EC 6.3.1.20). Catalysed by lipoate---protein ligase: lplA (ECMDS42_3743).
* 7,8-Dihydrobiopterin => Tetrahydrobiopterin. Tetrahydrobiopterin + NADP+ <=> 7,8-Dihydrobiopterin + NADPH + H+ (R11765, EC 1.5.1.3). Catalysed by dihydrofolate reductase: folA.
* THF-polyglutamate <=> THF-polyglutamate. ATP + THF-polyglutamate(n) + L-Glutamate <=> ADP + Orthophosphate + THF-polyglutamate(n+1) (R04241, EC 6.3.2.17). Catalysed by dihydrofolate synthase / folylpolyglutamate synthase: folC.

[Other genes on the map]
* yhbT (ECMDS42_2624): 2-(all-trans-polyprenyl)phenol 6-hydroxylase (prephenate) accessory factor UbiT [K24843]

This pathway is Biosynthesis of cofactors - Escherichia coli K-12 MDS42.
KEGG pathway ecok01240

[Modules complete in this genome]
* Riboflavin biosynthesis, plants and bacteria, GTP => riboflavin/FMN/FAD (M00125)
* Tetrahydrofolate biosynthesis, GTP => THF (M00126)
* Thiamine biosynthesis, prokaryotes, AIR (+ DXP/tyrosine) => TMP/TPP (M00127)
* Adenine ribonucleotide biosynthesis, IMP => ADP,ATP (M00049)
* De novo pyrimidine biosynthesis, glutamine (+ PRPP) => UMP (M00051)
* Pyrimidine ribonucleotide biosynthesis, UMP => UDP/UTP,CDP/CTP (M00052)
* NAD biosynthesis, aspartate => quinolinate => NAD (M00115)
* Menaquinone biosynthesis, chorismate (+ polyprenyl-PP) => menaquinol (M00116)
* Ubiquinone biosynthesis, prokaryotes, chorismate (+ polyprenyl-PP) => ubiquinol (M00117)
* Glutathione biosynthesis, glutamate => glutathione (M00118)
* Pantothenate biosynthesis, valine/L-aspartate => pantothenate (M00119)
* Coenzyme A biosynthesis, pantothenate => CoA (M00120)
* Heme biosynthesis, plants and bacteria, glutamate => heme (M00121)
* Biotin biosynthesis, pimeloyl-ACP/CoA => biotin (M00123)
* Pyridoxal phosphate biosynthesis, erythrose-4P => pyridoxal-P (M00124)
* Pimeloyl-ACP biosynthesis, BioC-BioH pathway, malonyl-ACP => pimeloyl-ACP (M00572)
* Siroheme biosynthesis, glutamyl-tRNA => siroheme (M00846)
* Lipoic acid biosynthesis, plants and bacteria, octanoyl-ACP => dihydrolipoyl-E2/H (M00881)
* Molybdenum cofactor biosynthesis, GTP => molybdenum cofactor (M00880)
* Ubiquinone biosynthesis, O2-independent, prokaryotes, chorismate (+ polyprenyl-PP) => ubiquinol (M00989)
